A KEGG organism pathway
Organism: Bradyrhizobium guangzhouense (Prokaryotes > Bacteria > Alphaproteobacteria > Bradyrhizobium)
Genes are placed on KEGG's reference pathway by orthology. The organism may not use every step.
Only part of this genome's gene assignments is listed here. (part 1 of 3)

Reaction sequence 1:
(1) CO2 + D-Ribulose 1,5-bisphosphate <=> 3-Phospho-D-glycerate. D-Ribulose 1,5-bisphosphate + CO2 + H2O <=> 2 3-Phospho-D-glycerate (R00024, EC 4.1.1.39). Catalysed by ribulose-bisphosphate carboxylase large chain: rbcL (XH91_26090), XH91_37745; ribulose-bisphosphate carboxylase small chain: XH91_26085, XH91_37750.
(2) 3-Phospho-D-glycerate <=> 3-Phospho-D-glyceroyl phosphate. ATP + 3-Phospho-D-glycerate <=> ADP + 3-Phospho-D-glyceroyl phosphate (R01512, EC 2.7.2.3). Catalysed by phosphoglycerate kinase: pgk (XH91_06485).
(3) 3-Phospho-D-glyceroyl phosphate <=> D-Glyceraldehyde 3-phosphate. D-Glyceraldehyde 3-phosphate + Orthophosphate + NAD+ <=> 3-Phospho-D-glyceroyl phosphate + NADH + H+ (R01061, EC 1.2.1.12). Catalysed by glyceraldehyde 3-phosphate dehydrogenase (phosphorylating): gap (XH91_06490).
(4) D-Glyceraldehyde 3-phosphate <=> Glycerone phosphate (R01015, EC 5.3.1.1). Catalysed by triosephosphate isomerase (TIM): XH91_16835.
(5) D-Glyceraldehyde 3-phosphate + Glycerone phosphate <=> D-Fructose 1,6-bisphosphate. D-Fructose 1,6-bisphosphate <=> Glycerone phosphate + D-Glyceraldehyde 3-phosphate (R01068, EC 4.1.2.13). Catalysed by fructose-bisphosphate aldolase, class I: XH91_06475; fructose-bisphosphate aldolase, class II: XH91_06480, XH91_26095.
(6) D-Fructose 1,6-bisphosphate <=> D-Fructose 6-phosphate. D-Fructose 1,6-bisphosphate + H2O <=> D-Fructose 6-phosphate + Orthophosphate (R00762, EC 3.1.3.11). Catalysed by fructose-1,6-bisphosphatase I: XH91_26110, XH91_37730; fructose-1,6-bisphosphatase II / sedoheptulose-1,7-bisphosphatase: glpX (XH91_19170).
(7) D-Fructose 6-phosphate + D-Glyceraldehyde 3-phosphate <=> D-Erythrose 4-phosphate + D-Xylulose 5-phosphate (R01067, EC 2.2.1.1). Catalysed by transketolase: tkt (XH91_06495), XH91_14400, XH91_14405, tkt (XH91_26100), tkt (XH91_37740), XH91_37855, XH91_37860.
(8) D-Erythrose 4-phosphate + Glycerone phosphate <=> Sedoheptulose 1,7-bisphosphate. Sedoheptulose 1,7-bisphosphate <=> Glycerone phosphate + D-Erythrose 4-phosphate (R01829, EC 4.1.2.13). Catalysed by fructose-bisphosphate aldolase, class I: XH91_06475; fructose-bisphosphate aldolase, class II: XH91_06480, XH91_26095.
(9) From the product of step 7: D-Erythrose 4-phosphate + D-Fructose 6-phosphate <=> Sedoheptulose 7-phosphate + D-Glyceraldehyde 3-phosphate. Sedoheptulose 7-phosphate + D-Glyceraldehyde 3-phosphate <=> D-Erythrose 4-phosphate + D-Fructose 6-phosphate (R08575, EC 2.2.1.2). Catalysed by transaldolase / glucose-6-phosphate isomerase: XH91_08330.
(10) From the product of step 8: Sedoheptulose 1,7-bisphosphate <=> Sedoheptulose 7-phosphate. Sedoheptulose 1,7-bisphosphate + H2O <=> Sedoheptulose 7-phosphate + Orthophosphate (R01845, EC 3.1.3.11, 3.1.3.37). Catalysed by fructose-1,6-bisphosphatase II / sedoheptulose-1,7-bisphosphatase: glpX.
(11) Sedoheptulose 7-phosphate + D-Glyceraldehyde 3-phosphate <=> D-Ribose 5-phosphate + D-Xylulose 5-phosphate (R01641, EC 2.2.1.1). Catalysed by transketolase: tkt, XH91_14400, XH91_14405, XH91_37855, XH91_37860.
(12) D-Ribose 5-phosphate <=> D-Ribulose 5-phosphate (R01056, EC 5.3.1.6). Catalysed by ribose 5-phosphate isomerase A: XH91_21755; ribose 5-phosphate isomerase B: rpiB (XH91_32695).
(13) From the product of step 11: D-Xylulose 5-phosphate <=> D-Ribulose 5-phosphate. D-Ribulose 5-phosphate <=> D-Xylulose 5-phosphate (R01529, EC 5.1.3.1). Catalysed by ribulose-phosphate 3-epimerase: XH91_13010, XH91_26075, XH91_37760.
(14) D-Ribulose 5-phosphate <=> D-Ribulose 1,5-bisphosphate. ATP + D-Ribulose 5-phosphate <=> ADP + D-Ribulose 1,5-bisphosphate (R01523, EC 2.7.1.19). Catalysed by phosphoribulokinase: XH91_26105, XH91_37735.

Reaction sequence 2:
(1) beta-D-Glucose 6-phosphate <=> D-Glucono-1,5-lactone 6-phosphate. beta-D-Glucose 6-phosphate + NADP+ <=> D-Glucono-1,5-lactone 6-phosphate + NADPH + H+ (R02736, EC 1.1.1.363, 1.1.1.49). Catalysed by glucose-6-phosphate 1-dehydrogenase: XH91_08320. Alternatively: beta-D-Glucose 6-phosphate + NAD+ <=> D-Glucono-1,5-lactone 6-phosphate + NADH + H+ (R10907, EC 1.1.1.363). Catalysed by glucose-6-phosphate 1-dehydrogenase: XH91_08320.
(2) D-Glucono-1,5-lactone 6-phosphate <=> 6-Phospho-D-gluconate. D-Glucono-1,5-lactone 6-phosphate + H2O <=> 6-Phospho-D-gluconate (R02035, EC 3.1.1.31). Catalysed by 6-phosphogluconolactonase: pgl (XH91_08315); 6-phosphogluconolactonase: XH91_03265, XH91_37290.
(3) 6-Phospho-D-gluconate <=> D-Ribulose 5-phosphate. 6-Phospho-D-gluconate + NADP+ <=> D-Ribulose 5-phosphate + CO2 + NADPH + H+ (R01528, EC 1.1.1.44). Catalysed by 6-phosphogluconate dehydrogenase: gnd (XH91_08325). Alternatively: 6-Phospho-D-gluconate + NAD+ <=> D-Ribulose 5-phosphate + CO2 + NADH + H+ (R10221, EC 1.1.1.343). Catalysed by 6-phosphogluconate dehydrogenase: gnd.
(4) D-Ribulose 5-phosphate <=> D-Xylulose 5-phosphate. Reaction R01529 (XH91_13010, XH91_26075, XH91_37760), as in step 13 of reaction sequence 1.
(5) From the product of step 3: D-Ribulose 5-phosphate <=> D-Ribose 5-phosphate. Reaction R01056 (XH91_21755, rpiB), as in step 12 of reaction sequence 1.
(6) D-Ribose 5-phosphate + D-Xylulose 5-phosphate <=> Sedoheptulose 7-phosphate + D-Glyceraldehyde 3-phosphate. Reaction R01641 (tkt, XH91_14400, XH91_14405, XH91_37855, XH91_37860), as in step 11 of reaction sequence 1.
(7) Sedoheptulose 7-phosphate + D-Glyceraldehyde 3-phosphate <=> D-Erythrose 4-phosphate + D-Fructose 6-phosphate. Reaction R08575 (XH91_08330), as in step 9 of reaction sequence 1.
(8) D-Erythrose 4-phosphate + D-Xylulose 5-phosphate <=> D-Fructose 6-phosphate + D-Glyceraldehyde 3-phosphate. Reaction R01067 (tkt, XH91_14400, XH91_14405, XH91_37855, XH91_37860), as in step 7 of reaction sequence 1.
(9) D-Fructose 6-phosphate <=> alpha-D-Glucose 6-phosphate. alpha-D-Glucose 6-phosphate <=> D-Fructose 6-phosphate (R13199, EC 5.3.1.9). Catalysed by transaldolase / glucose-6-phosphate isomerase: XH91_08330.
(10) alpha-D-Glucose 6-phosphate <=> beta-D-Glucose 6-phosphate (R02739, EC 5.3.1.9). Catalysed by transaldolase / glucose-6-phosphate isomerase: XH91_08330.

Reaction sequence 3:
(1) Sulfate <=> Adenylyl sulfate. ATP + Sulfate <=> Diphosphate + Adenylyl sulfate (R00529, EC 2.7.7.4). Catalysed by bifunctional enzyme CysN/CysC: cysC (XH91_06245); sulfate adenylyltransferase subunit 2: XH91_06250.
(2) Adenylyl sulfate <=> 3'-Phosphoadenylyl sulfate. ATP + Adenylyl sulfate <=> ADP + 3'-Phosphoadenylyl sulfate (R00509, EC 2.7.1.25). Catalysed by bifunctional enzyme CysN/CysC: cysC.
(3) 3'-Phosphoadenylyl sulfate <=> Sulfite. Thioredoxin + 3'-Phosphoadenylyl sulfate <=> Thioredoxin disulfide + Sulfite + Adenosine 3',5'-bisphosphate (R02021, EC 1.8.4.8). Catalysed by phosphoadenosine phosphosulfate reductase: XH91_06275.
(4) Sulfite <=> Hydrogen sulfide. Hydrogen sulfide + 3 NADP+ + 3 H2O <=> Sulfite + 3 NADPH + 3 H+ (R00858, EC 1.8.1.2). Catalysed by sulfite reductase (NADPH) flavoprotein alpha-component: XH91_17750; sulfite reductase (NADPH) hemoprotein beta-component: XH91_06265.

Reaction sequence 4:
(1) Nitrate <=> Nitrite. Nitrite + Acceptor + H2O <=> Nitrate + Reduced acceptor (R00798, EC 1.7.99.-). Catalysed by assimilatory nitrate reductase catalytic subunit: XH91_25080; nitrate reductase (cytochrome): XH91_07310.
(2) Nitrite <=> Ammonia. Ammonia + 2 H2O + 6 Oxidized ferredoxin <=> Nitrite + 6 Reduced ferredoxin + 6 H+ (R00790, EC 1.7.7.1). Catalysed by ferredoxin-nitrite reductase: nirA (XH91_17745). Alternatively: Ammonia + 3 NAD+ + 2 H2O <=> Nitrite + 3 NADH + 3 H+ (R00787, EC 1.7.1.4). Catalysed by nitrite reductase [NAD(P)H] large subunit: XH91_25085. Alternatively: Ammonia + 3 NADP+ + 2 H2O <=> Nitrite + 3 NADPH + 3 H+ (R00789, EC 1.7.1.4). Catalysed by nitrite reductase [NAD(P)H] large subunit: XH91_25085.

Reaction sequence 5:
(1) Acetyl-CoA <=> Acetyl phosphate. Acetyl-CoA + Orthophosphate <=> CoA + Acetyl phosphate (R00230, EC 2.3.1.8). Catalysed by phosphate acetyltransferase: XH91_10160, XH91_19915.
(2) Acetyl phosphate <=> Acetate. ATP + Acetate <=> ADP + Acetyl phosphate (R00315, EC 2.7.2.1). Catalysed by acetate kinase: XH91_10165, XH91_26425.

Reaction sequence 6:
(1) Phosphoenolpyruvate + CO2 <=> Oxaloacetate. Orthophosphate + Oxaloacetate <=> H2O + Phosphoenolpyruvate + CO2 (R00345, EC 4.1.1.31). Catalysed by phosphoenolpyruvate carboxylase: XH91_24410.
(2) Oxaloacetate <=> (S)-Malate. (S)-Malate + NAD+ <=> Oxaloacetate + NADH + H+ (R00342, EC 1.1.1.37). Catalysed by malate dehydrogenase: mdh (XH91_02315).

Reaction sequence 7:
(1) (S)-Malate <=> Pyruvate + CO2. (S)-Malate + NADP+ <=> Pyruvate + CO2 + NADPH + H+ (R00216, EC 1.1.1.40). Catalysed by malate dehydrogenase (oxaloacetate-decarboxylating)(NADP+): XH91_09780, XH91_20085.
(2) Pyruvate <=> Phosphoenolpyruvate. ATP + Pyruvate + Orthophosphate <=> AMP + Phosphoenolpyruvate + Diphosphate (R00206, EC 2.7.9.1). Catalysed by pyruvate, orthophosphate dikinase: XH91_26315, XH91_26435.

Reaction sequence 8 (genes listed for only part of it):
(1) Acetyl-CoA <=> Pyruvate. 2 Reduced ferredoxin + Acetyl-CoA + CO2 + 2 H+ <=> 2 Oxidized ferredoxin + Pyruvate + CoA (R01196, EC 1.2.7.11). Catalysed by 2-oxoglutarate/2-oxoacid ferredoxin oxidoreductase subunit alpha: XH91_08395; 2-oxoglutarate/2-oxoacid ferredoxin oxidoreductase subunit beta: XH91_08390.
(2) Pyruvate <=> Phosphoenolpyruvate. ATP + Pyruvate + H2O <=> AMP + Phosphoenolpyruvate + Orthophosphate (R00199, EC 2.7.9.2). Catalysed by pyruvate, water dikinase: XH91_10065. Alternatively: Reaction R00206 (XH91_26315, XH91_26435), as in step 2 of reaction sequence 7.
(3) Phosphoenolpyruvate <=> Oxaloacetate. Reaction R00345 (XH91_24410), as in step 1 of reaction sequence 6.
(4) Oxaloacetate <=> (S)-Malate. Reaction R00342 (mdh), as in step 2 of reaction sequence 6.
(5) (S)-Malate <=> Fumarate. (S)-Malate <=> Fumarate + H2O (R01082, EC 4.2.1.2). Catalysed by fumarate hydratase, class I: XH91_12480; fumarate hydratase, class II: fumC (XH91_09525).
(6) Fumarate <=> Succinate. Quinone + Succinate <=> Hydroquinone + Fumarate (R02164, EC 1.3.5.1). Catalysed by succinate dehydrogenase flavoprotein subunit: XH91_01985; succinate dehydrogenase iron-sulfur subunit: XH91_01980; succinate dehydrogenase cytochrome b subunit: sdhC (XH91_01995); succinate dehydrogenase membrane anchor subunit: sdhD (XH91_01990).
(7) Succinate <=> Succinyl-CoA. ATP + Succinate + CoA <=> ADP + Orthophosphate + Succinyl-CoA (R00405, EC 6.2.1.5). Catalysed by succinyl-CoA synthetase alpha subunit: XH91_02330; succinyl-CoA synthetase beta subunit: XH91_02320.
(8) Succinyl-CoA <=> 2-Oxoglutarate. 2 Reduced ferredoxin + Succinyl-CoA + CO2 + 2 H+ <=> 2 Oxidized ferredoxin + 2-Oxoglutarate + CoA (R01197, EC 1.2.7.11, 1.2.7.3). Catalysed by 2-oxoglutarate/2-oxoacid ferredoxin oxidoreductase subunit alpha: XH91_08395; 2-oxoglutarate/2-oxoacid ferredoxin oxidoreductase subunit beta: XH91_08390.
(9) 2-Oxoglutarate <=> Isocitrate. Isocitrate + NADP+ <=> 2-Oxoglutarate + CO2 + NADPH + H+ (R00267, EC 1.1.1.42). Catalysed by isocitrate dehydrogenase: XH91_12725.
(10) Isocitrate <=> cis-Aconitate. Isocitrate <=> cis-Aconitate + H2O (R01900, EC 4.2.1.3). Catalysed by aconitate hydratase: acnA (XH91_02250).
(11) cis-Aconitate <=> Citrate. Citrate <=> cis-Aconitate + H2O (R01325, EC 4.2.1.3). Catalysed by aconitate hydratase: acnA.
(12) Citrate <=> (3S)-Citryl-CoA. Reaction R01322.
(13) (3S)-Citryl-CoA <=> Oxaloacetate + Acetyl-CoA. Reaction R00354.

Reaction sequence 9 (genes listed for only part of it):
(1) Glycine <=> L-Serine. 5,10-Methylenetetrahydrofolate + Glycine + H2O <=> Tetrahydrofolate + L-Serine (R00945, EC 2.1.2.1). Catalysed by glycine hydroxymethyltransferase: glyA (XH91_15865).
(2) L-Serine <=> Hydroxypyruvate. L-Serine + Glyoxylate <=> Hydroxypyruvate + Glycine (R00588, EC 2.6.1.45). Catalysed by alanine-glyoxylate transaminase / serine-glyoxylate transaminase / serine-pyruvate transaminase: XH91_03240, XH91_11395.
(3) Hydroxypyruvate <=> D-Glycerate. D-Glycerate + NAD+ <=> Hydroxypyruvate + NADH + H+ (R01388, EC 1.1.1.26, 1.1.1.81). Catalysed by glyoxylate reductase: XH91_00335; glyoxylate/hydroxypyruvate reductase: XH91_06735, XH91_08575.
(4) D-Glycerate <=> 2-Phospho-D-glycerate. D-Glycerate + ATP <=> 2-Phospho-D-glycerate + ADP (R08572, EC 2.7.1.165). Catalysed by glycerate 2-kinase: XH91_05800, XH91_37295.
(5) 2-Phospho-D-glycerate <=> Phosphoenolpyruvate. 2-Phospho-D-glycerate <=> Phosphoenolpyruvate + H2O (R00658, EC 4.2.1.11). Catalysed by enolase 1/2/3: XH91_16885.
(6) Phosphoenolpyruvate <=> Oxaloacetate. Reaction R00345 (XH91_24410), as in step 1 of reaction sequence 6.
(7) Oxaloacetate <=> (S)-Malate. Reaction R00342 (mdh), as in step 2 of reaction sequence 6.
(8) (S)-Malate <=> L-Malyl-CoA. Reaction R01256.
(9) L-Malyl-CoA <=> Glyoxylate. Reaction R00473.
(10) Glyoxylate <=> Glycine. Reaction R00588 (XH91_03240, XH91_11395), as in step 2 of reaction sequence 9.

Reaction sequence 10 (genes listed for only part of it):
(1) Acetyl-CoA <=> Acetoacetyl-CoA. 2 Acetyl-CoA <=> CoA + Acetoacetyl-CoA (R00238, EC 2.3.1.16, 2.3.1.9). Catalysed by acetyl-CoA C-acetyltransferase: XH91_03680, XH91_05860, XH91_10610, XH91_14840, XH91_20865, XH91_20940, XH91_24510, XH91_26955, XH91_29645, XH91_31235, XH91_32505.
(2) Acetoacetyl-CoA <=> (R)-3-Hydroxybutanoyl-CoA. (R)-3-Hydroxybutanoyl-CoA + NADP+ <=> Acetoacetyl-CoA + NADPH + H+ (R01977, EC 1.1.1.36). Catalysed by acetoacetyl-CoA reductase: XH91_03685.
(3) (R)-3-Hydroxybutanoyl-CoA <=> Crotonoyl-CoA. Reaction R03027.
(4) Crotonoyl-CoA <=> (2S)-Ethylmalonyl-CoA. (2S)-Ethylmalonyl-CoA + NADP+ <=> Crotonoyl-CoA + CO2 + NADPH + H+ (R09291, EC 1.3.1.85). Catalysed by crotonyl-CoA carboxylase/reductase: ccrA (XH91_36035).
(5) (2S)-Ethylmalonyl-CoA <=> (2R)-Ethylmalonyl-CoA (R09979, EC 5.1.99.1). Catalysed by methylmalonyl-CoA/ethylmalonyl-CoA epimerase: mce (XH91_16425).
(6) (2R)-Ethylmalonyl-CoA <=> (2S)-Methylsuccinyl-CoA. Reaction R09292.
(7) (2S)-Methylsuccinyl-CoA <=> 2-Methylfumaryl-CoA. Reaction R09293.
(8) 2-Methylfumaryl-CoA <=> L-erythro-3-Methylmalyl-CoA. Reaction R05076.
(9) L-erythro-3-Methylmalyl-CoA <=> Propanoyl-CoA + Glyoxylate. Reaction R00934.
(10) Glyoxylate <=> L-Malyl-CoA. Reaction R00473.
(11) L-Malyl-CoA <=> (S)-Malate. Reaction R10612.
(12) From the product of step 9: Propanoyl-CoA <=> (S)-Methylmalonyl-CoA. ATP + Propanoyl-CoA + HCO3- <=> ADP + Orthophosphate + (S)-Methylmalonyl-CoA (R01859, EC 6.4.1.3). Catalysed by propionyl-CoA carboxylase alpha subunit: XH91_15155; propionyl-CoA carboxylase beta subunit: XH91_14765.
(13) (S)-Methylmalonyl-CoA <=> (R)-Methylmalonyl-CoA. (R)-Methylmalonyl-CoA <=> (S)-Methylmalonyl-CoA (R02765, EC 5.1.99.1). Catalysed by methylmalonyl-CoA/ethylmalonyl-CoA epimerase: mce.
(14) (R)-Methylmalonyl-CoA <=> Succinyl-CoA (R00833, EC 5.4.99.2). Catalysed by methylmalonyl-CoA mutase: XH91_23890, XH91_23900.

Reaction sequence 11 (genes listed for only part of it):
(1) Phenylacetic acid <=> Phenylacetyl-CoA. ATP + Phenylacetic acid + CoA <=> AMP + Diphosphate + Phenylacetyl-CoA (R02539, EC 6.2.1.30). Catalysed by phenylacetate-CoA ligase: paaF (XH91_24705).
(2) Phenylacetyl-CoA <=> 2-(1,2-Epoxy-1,2-dihydrophenyl)acetyl-CoA. Phenylacetyl-CoA + Oxygen + NADPH + H+ <=> 2-(1,2-Epoxy-1,2-dihydrophenyl)acetyl-CoA + H2O + NADP+ (R09838, EC 1.14.13.149). Catalysed by ring-1,2-phenylacetyl-CoA epoxidase subunit PaaA: XH91_24735; ring-1,2-phenylacetyl-CoA epoxidase subunit PaaB: XH91_24730; ring-1,2-phenylacetyl-CoA epoxidase subunit PaaC: paaI (XH91_24725); ring-1,2-phenylacetyl-CoA epoxidase subunit PaaD: paaJ (XH91_24720); ring-1,2-phenylacetyl-CoA epoxidase subunit PaaE: paaK (XH91_24715).
(3) 2-(1,2-Epoxy-1,2-dihydrophenyl)acetyl-CoA <=> 2-Oxepin-2(3H)-ylideneacetyl-CoA (R09837, EC 5.3.3.18). Catalysed by 2-(1,2-epoxy-1,2-dihydrophenyl)acetyl-CoA isomerase: XH91_04110, XH91_16575, XH91_24470, XH91_28515.
(4) 2-Oxepin-2(3H)-ylideneacetyl-CoA <=> 3-Oxo-5,6-dehydrosuberyl-CoA semialdehyde. Reaction R09836.
(5) 3-Oxo-5,6-dehydrosuberyl-CoA semialdehyde <=> 3-Oxo-5,6-dehydrosuberyl-CoA. Reaction R09820.
(6) 3-Oxo-5,6-dehydrosuberyl-CoA <=> 5-Carboxy-2-pentenoyl-CoA. 3-Oxo-5,6-dehydrosuberyl-CoA + CoA <=> 5-Carboxy-2-pentenoyl-CoA + Acetyl-CoA (R09839, EC 2.3.1.223). Catalysed by 2-(1,2-epoxy-1,2-dihydrophenyl)acetyl-CoA isomerase: XH91_04110, XH91_16575, XH91_24470, XH91_28515.
(7) 5-Carboxy-2-pentenoyl-CoA <=> (3S)-3-Hydroxyadipyl-CoA. 5-Carboxy-2-pentenoyl-CoA + H2O <=> (3S)-3-Hydroxyadipyl-CoA (R06942, EC 4.2.1.17). Catalysed by enoyl-CoA hydratase: XH91_23975; 3-hydroxyacyl-CoA dehydrogenase / enoyl-CoA hydratase / 3-hydroxybutyryl-CoA epimerase: XH91_26950, XH91_32500.
(8) (3S)-3-Hydroxyadipyl-CoA <=> 3-Oxoadipyl-CoA. (3S)-3-Hydroxyadipyl-CoA + NAD+ <=> 3-Oxoadipyl-CoA + NADH + H+ (R06941, EC 1.1.1.157, 1.1.1.35). Catalysed by 3-hydroxybutyryl-CoA dehydrogenase: XH91_10365, XH91_11120, XH91_31460; 3-hydroxyacyl-CoA dehydrogenase / enoyl-CoA hydratase / 3-hydroxybutyryl-CoA epimerase: XH91_26950, XH91_32500.
(9) 3-Oxoadipyl-CoA <=> Succinyl-CoA. Succinyl-CoA + Acetyl-CoA <=> CoA + 3-Oxoadipyl-CoA (R00829, EC 2.3.1.16, 2.3.1.174). Catalysed by acetyl-CoA acyltransferase: XH91_05860, XH91_29645, XH91_31235; 3-oxoadipyl-CoA thiolase: pcaF (XH91_33775).

Reaction sequence 12 (genes listed for only part of it):
(1) Nicotinate <=> 6-Hydroxynicotinate. Nicotinate + H2O + 2 Ferricytochrome <=> 6-Hydroxynicotinate + 2 Ferrocytochrome + 2 H+ (R09473, EC 1.17.2.1). Catalysed by nicotinate dehydrogenase subunit A: XH91_11290, XH91_21390; nicotinate dehydrogenase subunit B: XH91_21395.
(2) 6-Hydroxynicotinate <=> 2,5-Dihydroxypyridine. 6-Hydroxynicotinate + NADH + Oxygen + H+ <=> 2,5-Dihydroxypyridine + NAD+ + CO2 + H2O (R08764, EC 1.14.13.114). Catalysed by 6-hydroxynicotinate 3-monooxygenase: XH91_28015.
(3) 2,5-Dihydroxypyridine <=> N-Formylmaleamic acid. 2,5-Dihydroxypyridine + Oxygen <=> N-Formylmaleamic acid (R09125, EC 1.13.11.9). Catalysed by 2,5-dihydroxypyridine 5,6-dioxygenase: XH91_11115.
(4) N-Formylmaleamic acid <=> Maleamate. Reaction R09126.
(5) Maleamate <=> Maleic acid. Reaction R03540.
(6) Maleic acid <=> Fumarate (R01087, EC 5.2.1.1). Catalysed by maleate isomerase: XH91_34360.

Reaction sequence 13 (genes listed for only part of it):
(1) D-Gluconic acid <=> 2-Dehydro-3-deoxy-D-gluconate. Reaction R01538.
(2) 2-Dehydro-3-deoxy-D-gluconate <=> 2-Dehydro-3-deoxy-6-phospho-D-gluconate. ATP + 2-Dehydro-3-deoxy-D-gluconate <=> ADP + 2-Dehydro-3-deoxy-6-phospho-D-gluconate (R01541, EC 2.7.1.45). Catalysed by 2-dehydro-3-deoxygluconokinase: XH91_20950.
(3) 2-Dehydro-3-deoxy-6-phospho-D-gluconate <=> D-Glyceraldehyde 3-phosphate + Pyruvate (R05605, EC 4.1.2.14). Catalysed by 2-dehydro-3-deoxyphosphogluconate aldolase / (4S)-4-hydroxy-2-oxoglutarate aldolase: XH91_20945.
(4) D-Glyceraldehyde 3-phosphate <=> 3-Phospho-D-glyceroyl phosphate. Reaction R01061 (gap), as in step 3 of reaction sequence 1.
(5) 3-Phospho-D-glyceroyl phosphate <=> 3-Phospho-D-glycerate. Reaction R01512 (pgk), as in step 2 of reaction sequence 1.

Reaction sequence 14 (genes listed for only part of it):
(1) L-Aspartate <=> 4-Phospho-L-aspartate. ATP + L-Aspartate <=> ADP + 4-Phospho-L-aspartate (R00480, EC 2.7.2.4). Catalysed by aspartate kinase: XH91_03765, XH91_36130.
(2) 4-Phospho-L-aspartate <=> L-Aspartate 4-semialdehyde. L-Aspartate 4-semialdehyde + Orthophosphate + NADP+ <=> 4-Phospho-L-aspartate + NADPH + H+ (R02291, EC 1.2.1.11). Catalysed by aspartate-semialdehyde dehydrogenase: XH91_02060, XH91_17370.
(3) L-Aspartate 4-semialdehyde <=> L-2,4-Diaminobutanoate. L-Glutamate + L-Aspartate 4-semialdehyde <=> 2-Oxoglutarate + L-2,4-Diaminobutanoate (R06977, EC 2.6.1.76). Catalysed by diaminobutyrate-2-oxoglutarate transaminase: ectB (XH91_36120); L-2,4-diaminobutyrate transaminase: XH91_35825.
(4) L-2,4-Diaminobutanoate <=> N(gamma)-Acetyldiaminobutyrate. Reaction R06978.
(5) N(gamma)-Acetyldiaminobutyrate <=> Ectoine. Reaction R06979.

Reaction sequence 15 (genes listed for only part of it):
(1) Catechol <=> cis,cis-Muconate. Catechol + Oxygen <=> cis,cis-Muconate (R00817, EC 1.13.11.1). Catalysed by catechol 1,2-dioxygenase: XH91_33770.
(2) cis,cis-Muconate <=> (S)-5-Oxo-2,5-dihydrofuran-2-acetate (R06989, EC 5.5.1.1). Catalysed by muconate cycloisomerase: XH91_04760.
(3) (S)-5-Oxo-2,5-dihydrofuran-2-acetate <=> 2-Oxo-2,3-dihydrofuran-5-acetate. Reaction R06990.
(4) 2-Oxo-2,3-dihydrofuran-5-acetate <=> 3-Oxoadipate. 2-Oxo-2,3-dihydrofuran-5-acetate + H2O <=> 3-Oxoadipate (R02991, EC 3.1.1.24). Catalysed by 3-oxoadipate enol-lactonase: pcaD (XH91_13075), XH91_21160.

Reaction sequence 16 (genes listed for only part of it):
(1) S,S-Dimethyl-beta-propiothetin <=> 3-(Methylthio)propanoate. Reaction R10333.
(2) 3-(Methylthio)propanoate <=> 3-(Methylthio)propanoyl-CoA. ATP + 3-(Methylthio)propanoate + CoA <=> AMP + Diphosphate + 3-(Methylthio)propanoyl-CoA (R10820, EC 6.2.1.44). Catalysed by 3-(methylthio)propionyl---CoA ligase: XH91_18170, XH91_21225, XH91_25785.
(3) 3-(Methylthio)propanoyl-CoA <=> 3-(Methylthio)acryloyl-CoA. 3-(Methylthio)propanoyl-CoA + Acceptor <=> 3-(Methylthio)acryloyl-CoA + Reduced acceptor (R11130, EC 1.3.99.41). Catalysed by 3-(methylsulfanyl)propanoyl-CoA dehydrogenase: XH91_25615, XH91_32510.
(4) 3-(Methylthio)acryloyl-CoA <=> Methanethiol + Acetaldehyde. 3-(Methylthio)acryloyl-CoA + 2 H2O <=> Acetaldehyde + Methanethiol + CoA + CO2 (R10936, EC 4.2.1.155). Catalysed by (methylthio)acryloyl-CoA hydratase: XH91_31675.

Further reactions:
  Acetyl-CoA <=> Malonyl-CoA. ATP + Acetyl-CoA + HCO3- <=> ADP + Orthophosphate + Malonyl-CoA (R00742, EC 6.4.1.2). Catalysed by acetyl-CoA carboxylase, biotin carboxylase subunit: accC (XH91_19475), XH91_34310, accC (XH91_37675); acetyl-CoA carboxylase carboxyl transferase subunit alpha: XH91_03875; acetyl-CoA carboxylase carboxyl transferase subunit beta: XH91_00450; acetyl-CoA carboxylase biotin carboxyl carrier protein: XH91_34320, XH91_34335.
  3-Hydroxypropionyl-CoA <=> Propenoyl-CoA. 3-Hydroxypropionyl-CoA <=> Propenoyl-CoA + H2O (R03045, EC 4.2.1.17). Catalysed by enoyl-CoA hydratase: XH91_23975; 3-hydroxyacyl-CoA dehydrogenase / enoyl-CoA hydratase / 3-hydroxybutyryl-CoA epimerase: XH91_26950, XH91_32500.
  3-Methylfumaryl-CoA <=> (3S)-Citramalyl-CoA. 3-Methylfumaryl-CoA + H2O <=> (3S)-Citramalyl-CoA (R09282, EC 4.2.1.153). Catalysed by 3-methylfumaryl-CoA hydratase: XH91_28930, XH91_34300.
  Crotonoyl-CoA <=> (S)-3-Hydroxybutanoyl-CoA. (S)-3-Hydroxybutanoyl-CoA <=> Crotonoyl-CoA + H2O (R03026, EC 4.2.1.17). Catalysed by enoyl-CoA hydratase: XH91_23975; 3-hydroxyacyl-CoA dehydrogenase / enoyl-CoA hydratase / 3-hydroxybutyryl-CoA epimerase: XH91_26950, XH91_32500.
  (S)-3-Hydroxybutanoyl-CoA <=> Acetoacetyl-CoA. (S)-3-Hydroxybutanoyl-CoA + NAD+ <=> Acetoacetyl-CoA + NADH + H+ (R01975, EC 1.1.1.35). Catalysed by 3-hydroxyacyl-CoA dehydrogenase / enoyl-CoA hydratase / 3-hydroxybutyryl-CoA epimerase: XH91_26950, XH91_32500; 3-hydroxyacyl-CoA dehydrogenase: XH91_05850.
  Catechol <=> 2-Hydroxymuconate semialdehyde. Catechol + Oxygen <=> 2-Hydroxymuconate semialdehyde (R00816, EC 1.13.11.2). Catalysed by catechol 2,3-dioxygenase: XH91_33300.
  2-Hydroxymuconate <=> gamma-Oxalocrotonate (R03966, EC 5.3.2.6). Catalysed by 4-oxalocrotonate tautomerase: XH91_15210, XH91_30000.
  4-Methylcatechol <=> 2-Hydroxy-5-methyl-cis,cis-muconic semialdehyde. 4-Methylcatechol + Oxygen <=> 2-Hydroxy-5-methyl-cis,cis-muconic semialdehyde (R05295, EC 1.13.11.2). Catalysed by catechol 2,3-dioxygenase: XH91_33300.
  2-Hydroxy-5-methyl-cis,cis-muconate <=> 2-Oxo-5-methyl-cis-muconate (R05389, EC 5.3.2.6). Catalysed by 4-oxalocrotonate tautomerase: XH91_15210, XH91_30000.
  Oxaloacetate + Acetyl-CoA <=> Citrate. Citrate + CoA <=> Acetyl-CoA + H2O + Oxaloacetate (R00351, EC 2.3.3.1). Catalysed by citrate synthase: XH91_03915, XH91_03920, gltA (XH91_16735).
  Isocitrate <=> Oxalosuccinate. Isocitrate + NADP+ <=> Oxalosuccinate + NADPH + H+ (R01899, EC 1.1.1.42). Catalysed by isocitrate dehydrogenase: XH91_12725.
  Oxalosuccinate <=> 2-Oxoglutarate. Oxalosuccinate <=> 2-Oxoglutarate + CO2 (R00268, EC 1.1.1.42). Catalysed by isocitrate dehydrogenase: XH91_12725.
  2-Oxoglutarate <=> L-Glutamate. L-Glutamate + NADP+ + H2O <=> 2-Oxoglutarate + Ammonia + NADPH + H+ (R00248, EC 1.4.1.13, 1.4.1.3). Catalysed by glutamate dehydrogenase (NAD(P)+): XH91_34290, XH91_38120; glutamate synthase (NADPH) large chain: XH91_30940, XH91_35380; glutamate synthase (NADPH) small chain: gltD (XH91_30945).
  5-Oxopentanoate <=> Glutarate. 5-Oxopentanoate + NAD+ + H2O <=> Glutarate + NADH + H+ (R02401, EC 1.2.1.20). Catalysed by succinate-semialdehyde dehydrogenase / glutarate-semialdehyde dehydrogenase: XH91_00125, XH91_38110, XH91_38705.
  Glutaryl-CoA <=> Crotonoyl-CoA. Glutaryl-CoA + Electron-transferring flavoprotein <=> Crotonoyl-CoA + Reduced electron-transferring flavoprotein + CO2 (R02488, EC 1.3.8.6). Catalysed by glutaryl-CoA dehydrogenase: XH91_25810.
  D-Lysine <=> 6-Amino-2-oxohexanoate (R13034). Catalysed by D-lysine oxidase: XH91_19420.
  Delta1-Piperideine-2-carboxylate <=> L-Pipecolate. L-Pipecolate + NADP+ <=> Delta1-Piperideine-2-carboxylate + NADPH + H+ (R02203, EC 1.5.1.21). Catalysed by delta1-piperideine-2-carboxylate reductase: XH91_38655.
  trans-Cinnamate <=> cis-3-(3-Carboxyethenyl)-3,5-cyclohexadiene-1,2-diol. trans-Cinnamate + Oxygen + NADH + H+ <=> cis-3-(3-Carboxyethenyl)-3,5-cyclohexadiene-1,2-diol + NAD+ (R06783, EC 1.14.12.19). Catalysed by 3-phenylpropionate/trans-cinnamate dioxygenase ferredoxin reductase component: XH91_24985, XH91_34890, XH91_35045, XH91_35060; 3-phenylpropionate/trans-cinnamate dioxygenase ferredoxin component: XH91_34880, XH91_35055.
  trans-3-Hydroxycinnamate <=> trans-2,3-Dihydroxycinnamate. trans-3-Hydroxycinnamate + Oxygen + NADH + H+ <=> trans-2,3-Dihydroxycinnamate + H2O + NAD+ (R06787, EC 1.14.13.127). Catalysed by 3-(3-hydroxy-phenyl)propionate hydroxylase: XH91_03390, XH91_15070, XH91_16990.
  p-Tolualdehyde <=> Toluate. p-Tolualdehyde + NADP+ + H2O <=> Toluate + NADPH + H+ (R05289, EC 1.2.1.28). Catalysed by benzaldehyde dehydrogenase (NAD): XH91_37075.
  2-Methylbenzaldehyde <=> o-Toluate. 2-Methylbenzaldehyde + NADP+ + H2O <=> o-Toluate + NADPH + H+ (R05663, EC 1.2.1.28). Catalysed by benzaldehyde dehydrogenase (NAD): XH91_37075.
  3-Methylbenzaldehyde <=> m-Methylbenzoate. 3-Methylbenzaldehyde + NADP+ + H2O <=> m-Methylbenzoate + NADPH + H+ (R05664, EC 1.2.1.28). Catalysed by benzaldehyde dehydrogenase (NAD): XH91_37075.
  Acetate <=> Acetyl-CoA. ATP + Acetate + CoA <=> AMP + Diphosphate + Acetyl-CoA (R00235, EC 6.2.1.1). Catalysed by acetyl-CoA synthetase: acs (XH91_01580), XH91_20815, XH91_29420.
  10-Formyltetrahydrofolate <=> 5,10-Methenyltetrahydrofolate. 5,10-Methenyltetrahydrofolate + H2O <=> 10-Formyltetrahydrofolate + H+ (R01655, EC 3.5.4.9). Catalysed by methylenetetrahydrofolate dehydrogenase (NADP+) / methenyltetrahydrofolate cyclohydrolase: XH91_01840.
  5,10-Methenyltetrahydrofolate <=> 5,10-Methylenetetrahydrofolate. 5,10-Methylenetetrahydrofolate + NADP+ <=> 5,10-Methenyltetrahydrofolate + NADPH (R01220, EC 1.5.1.5). Catalysed by methylenetetrahydrofolate dehydrogenase (NADP+) / methenyltetrahydrofolate cyclohydrolase: XH91_01840.
  5,10-Methylenetetrahydrofolate <=> 5-Methyltetrahydrofolate. 5-Methyltetrahydrofolate + NAD+ <=> 5,10-Methylenetetrahydrofolate + NADH + H+ (R07168, EC 1.5.1.54). Catalysed by methylenetetrahydrofolate reductase (NADH): metF (XH91_05925).

The pathway described above: Microbial metabolism in diverse environments - Bradyrhizobium guangzhouense
KEGG pathway bgz01120
Class: Pathway map
